Deoxyribose and Deoxynucleoside Catabolism in Shewanella sediminis
Subsystem of Shewanella_sediminis_HAW-EB3_SEED_model (yw595/SEED), a genome-scale metabolic model of Shewanella sediminis. It holds 6 reactions and 10 genes.

reaction | equation | compartment | EC | gene rule | PMID
rxn01446: Deoxyguanosine:orthophosphate ribosyltransferase | Phosphate + H+ + Deoxyguanosine <-> Guanine + deoxyribose-1-phosphate | cytosol | 2.4.2.4 | (peg.1696) or (peg.2891) or (peg.2986) or (peg.3201) or (peg.3268 and peg.3269) | -
rxn01859: Deoxyadenosine:orthophosphate ribosyltransferase | Phosphate + H+ + Deoxyadenosine <-> Adenine + deoxyribose-1-phosphate | cytosol | 2.4.2.4 | (peg.1696) or (peg.2891) or (peg.2986) or (peg.3201) or (peg.3268 and peg.3269) | -
rxn01986: 2-Deoxy-D-ribose 1-phosphate 1,5-phosphomutase | deoxyribose-1-phosphate <-> deoxyribose-5-phosphate | cytosol | 5.4.2.7 | peg.2987 | -
rxn00784: 2-Deoxy-D-ribose-5-phosphate acetaldehyde-lyase | deoxyribose-5-phosphate <-> Acetaldehyde + Glyceraldehyde3-phosphate | cytosol | 4.1.2.4 | peg.2989 | -
rxn01987: Deoxyribokinase | ADP + deoxyribose-5-phosphate <-> ATP + Thyminose | cytosol | 2.7.1.15 | (peg.925) or (peg.991) | -
rxn00778: D-Ribose 1,5-phosphomutase | Ribose 1-phosphate <-> ribose-5-phosphate | cytosol | 5.4.2.7 | peg.2987 | -